130 (SBRG/bigg_models): Folate Metabolism
Organism: an organism or community that the file does not name
9 reactions and 10 genes.

reaction | equation | compartment | EC | gene rule | PMID
GCALDD: Glycolaldehyde dehydrogenase | H2O + Glycolaldehyde + NAD+ => 2 H+ + Glycolate + NADH | cytosol | 1.2.1.21 | ECDH1ME8569_1358 | -
FOMETRi: Aminomethyltransferase | H+ + 5-Formyltetrahydrofolate => 5,10-Methenyltetrahydrofolate + H2O | cytosol | 2.1.2.10 | ECDH1ME8569_2813 | -
MTHFC: Methenyltetrahydrofolate cyclohydrolase | H2O + 5,10-Methenyltetrahydrofolate <=> H+ + 10-Formyltetrahydrofolate | cytosol | 1.5.1.15, 3.5.4.9 | ECDH1ME8569_0514 | -
FTHFD: Formyltetrahydrofolate deformylase | H2O + 10-Formyltetrahydrofolate => Formate + H+ + 5,6,7,8-Tetrahydrofolate | cytosol | 3.5.1.10 | ECDH1ME8569_1171 | -
FTHFLi: Formate-tetrahydrofolate ligase | Formate + ATP + 5,6,7,8-Tetrahydrofolate => Phosphate + ADP + 10-Formyltetrahydrofolate | cytosol | 6.3.4.3 | - | -
GLYCL: Glycine Cleavage System | Glycine + 5,6,7,8-Tetrahydrofolate + NAD+ => CO2 + Ammonium + 5,10-Methylenetetrahydrofolate + NADH | cytosol | 1.4.4.2, 1.8.1.4, 2.1.2.10 | ECDH1ME8569_2806 and ECDH1ME8569_2805 and ECDH1ME8569_2807 and ECDH1ME8569_0110 | -
MTHFD: Methylenetetrahydrofolate dehydrogenase (NADP) | NADP+ + 5,10-Methylenetetrahydrofolate <=> NADPH + 5,10-Methenyltetrahydrofolate | cytosol | 1.5.1.5 | ECDH1ME8569_0514 | -
THFAT: Tetrahydrofolate aminomethyltransferase | 5,10-Methenyltetrahydrofolate + H2O => H+ + 5-Formyltetrahydrofolate | cytosol | 2.1.2.10 | ECDH1ME8569_2478 | -
MTHFR2: 5,10-methylenetetrahydrofolate reductase (NADH) | 2 H+ + 5,10-Methylenetetrahydrofolate + NADH => 5-Methyltetrahydrofolate + NAD+ | cytosol | 1.5.1.20 | ECDH1ME8569_3810 | -

Genes: ECDH1ME8569_2813, ECDH1ME8569_1171, ECDH1ME8569_1358, ECDH1ME8569_2806, ECDH1ME8569_2805, ECDH1ME8569_2807, ECDH1ME8569_0110, ECDH1ME8569_0514, ECDH1ME8569_3810, ECDH1ME8569_2478